AGORA2 Escherichia coli DEC3F: Squalene and cholesterol synthesis
Organism: Escherichia coli DEC3F
4 reactions and 6 genes.

- (R)-5-Diphosphomevalonate + ATP => ADP + CO2 + Isopentenyl diphosphate + phosphate in the cytosol. Diphosphomevalonate Decarboxylase, Cytosol, encoded by WP_000137640.1.
- Isopentenyl diphosphate <=> Dimethylallyl diphosphate in the cytosol. Isopentenyl-Diphosphate D-Isomerase (EC 5.3.3.2), encoded by WP_001192814.1 or BC72_RS06500.
- Farnesyl diphosphate <=> alpha-Farnesene + Diphosphate in the cytosol. (2E,6E)-farnesyl-diphosphate diphosphate-lyase(alpha-farnesene-forming), encoded by WP_001297933.1 or BC72_RS09010.
- ATP + (R)-mevalonate => (R)-5-phosphonatomevalonate(3-) + ADP + H+ in the cytosol. Mevalonate Kinase (ATP) Cytosol, encoded by BC72_RS08895.

Genes: WP_000137640.1, WP_001297933.1, BC72_RS09010, WP_001192814.1, BC72_RS06500, BC72_RS08895